Cardiolipin Biosynthesis CL(20:2(11Z,14Z)/18:2(9Z,12Z)/20:5(5Z,8Z,11Z,14Z,17Z)/22:5(4Z,7Z,10Z,13Z,16Z)) (SMP0324573)

Organism: Mus musculus
Category: Metabolite Pathway / Metabolic

Summary:
Cardiolipin (CL) is an important component of the inner mitochondrial membrane where it constitutes about 20% of the total lipid composition. It is essential for the optimal function of numerous enzymes that are involved in mitochondrial energy metabolism (Wikipedia). Cardiolipin biosynthesis occurs mainly in the mitochondria, but there also exists an alternative synthesis route for CDP-diacylglycerol that takes place in the endoplasmic reticulum. This second route may supplement this pathway. All membrane-localized enzymes are coloured dark green in the image. First, dihydroxyacetone phosphate (or glycerone phosphate) from glycolysis is used by the cytosolic enzyme glycerol-3-phosphate dehydrogenase [NAD(+)] to synthesize sn-glycerol 3-phosphate. Second, the mitochondrial outer membrane enzyme glycerol-3-phosphate acyltransferase esterifies an acyl-group to the sn-1 position of sn-glycerol 3-phosphate to form 1-acyl-sn-glycerol 3-phosphate (lysophosphatidic acid or LPA). Third, the enzyme 1-acyl-sn-glycerol-3-phosphate acyltransferase converts LPA into phosphatidic acid (PA or 1,2-diacyl-sn-glycerol 3-phosphate) by esterifying an acyl-group to the sn-2 position of the glycerol backbone. PA is then transferred to the inner mitochondrial membrane to continue cardiolipin synthesis. Fourth, magnesium-dependent phosphatidate cytidylyltransferase catalyzes the conversion of PA into CDP-diacylglycerol. Fifth, CDP-diacylglycerol--glycerol-3-phosphate 3-phosphatidyltransferase synthesizes phosphatidylglycerophosphate (PGP). Sixth, phosphatidylglycerophosphatase and protein-tyrosine phosphatase dephosphorylates PGP to form phosphatidylglycerol (PG). Last, cardiolipin synthase catalyzes the synthesis of cardiolipin by transferring a phosphatidyl group from a second CDP-diacylglycerol to PG. It requires a divalent metal cation cofactor.

References:
PMID 3027100, PMID 3755721, PMID 3015943, PMID 1721057, PMID 16682971, PMID 16141072